AGORA2 Yersinia enterocolitica subsp enterocolitica 8081: Citric acid cycle
Organism: Yersinia enterocolitica subsp enterocolitica 8081
22 reactions and 32 genes.

reaction | equation | compartment | EC | gene rule | PMID
ACONTa: aconitase (half-reaction A, Citrate hydro-lyase) | Citrate <-> cis-Aconitate + H2O | cytosol | 4.2.1.3 | g.26596.CDS.389 or (unknown gene and g.26596.CDS.2892) | -
ACONTb: aconitase (half-reaction B, Isocitrate hydro-lyase) | cis-Aconitate + H2O <-> Isocitrate | cytosol | 4.2.1.3 | g.26596.CDS.389 or (unknown gene and g.26596.CDS.2892) | -
ICDHy: Isocitrate Dehydrogenase (NADP) | Isocitrate + NADP+ -> 2-Oxoglutarate + CO2 + NADPH | cytosol | 1.1.1.42 | 393305.7.1871_7.peg | -
r0163c: 2-oxoglutarate dehydrogenase | 2-Oxoglutarate + H+ + Thiamine diphosphate -> 3-Carboxy-1-hydroxypropyl-ThPP + CO2 | cytosol | 1.2.4.2 | 393305.7.3131_12.peg or 393305.7.3132_11.peg | -
3CARLPDH: 3-Carboxy-1-hydroxypropyl-ThPP:lipoamide | 3-Carboxy-1-hydroxypropyl-ThPP + lipoamide <-> S-Succinyldihydrolipoamide + Thiamine diphosphate | cytosol | 1.2.4.2 | 393305.7.3131_12.peg or 393305.7.3132_11.peg | -
ICL: Isocitrate lyase | Isocitrate -> glyoxylate + Succinate | cytosol | 4.1.3.1 | 393305.7.4128_41.peg | -
SUCD1i: succinate dehydrogenase | FAD + Succinate -> FADH2 + Fumarate | cytosol | - | g.26596.CDS.3676 or g.26596.CDS.3503 or (unknown gene and (g.26596.CDS.266 or g.26596.CDS.3854) and (g.26596.CDS.3994 or g.26596.CDS.772)) or g.26596.CDS.929 or g.26596.CDS.265 | -
FRD2: fumarate reductase | Fumarate + Menaquinol 8 -> Menaquinone 8 + Succinate | cytosol | 1.3.99.1 | 393305.7.458_26.peg or 393305.7.459_24.peg | -
SUCDimq: succinate dehydrogenase (irreversible) (menaquinone8) | Menaquinone 8 + Succinate -> Fumarate + Menaquinol 8 | cytosol | - | 393305.7.3135_33.peg or 393305.7.3136_29.peg | -
FRD3: fumarate reductase | 2-Demethylmenaquinol 8 + Fumarate -> 2-Demethylmenaquinone 8 + Succinate | cytosol | 1.3.99.1 | 393305.7.458_26.peg or 393305.7.459_24.peg | -
SUCDi: succinate dehydrogenase (irreversible) | Ubiquinone-8 + Succinate -> Fumarate + Ubiquinol-8 | cytosol | 1.3.5.2 | 393305.7.3135_33.peg or 393305.7.3136_29.peg | -
FRD7: fumarate reductase | Fumarate + Ubiquinol-8 -> Ubiquinone-8 + Succinate | cytosol | 1.3.99.1 | - | -
SUCOAS: succinyl-CoA synthetase (ADP-forming) | ATP + CoA + Succinate <-> ADP + phosphate + Succinyl-CoA | cytosol | 6.2.1.5 | 393305.7.3129_20.peg or 393305.7.3130_21.peg | -
r0556ci: succinyl-CoA:enzyme N6-(dihydrolipoyl)lysine S-succinyltransferase, irreversible | dihydrolipoamide + Succinyl-CoA -> S-Succinyldihydrolipoamide + CoA | cytosol | - | 393305.7.3131_12.peg or 393305.7.3132_11.peg | -
FUM: Fumarase | Fumarate + H2O <-> L-malate | cytosol | 4.2.1.2 | 393305.7.2179_36.peg or 393305.7.4296_37.peg or 393305.7.446_36.peg or 393305.7.911_34.peg | -
MDH: Malate Dehydrogenase | L-malate + NAD+ <-> H+ + NADH + Oxaloacetate | cytosol | 1.1.1.299, 1.1.1.37 | 393305.7.510_38.peg | -
OAACLi: ITP oxaloacetate carboxy lyase adding ITP phosphoenolpyruvate forming, irreversible | ITP(3-) + Oxaloacetate -> CO2 + IDP(3-) + Phosphoenolpyruvate | cytosol | - | g.26596.CDS.175 | -
OAASr: Oxaloacetate synthase, reversible | Citrate + CoA + H+ <-> Acetyl-CoA + H2O + Oxaloacetate | cytosol | 2.3.3.1, 2.3.3.3, 4.1.3.7 | 393305.7.3137.peg | -
PPCK: phosphoenolpyruvate carboxykinase | ATP + Oxaloacetate -> ADP + CO2 + Phosphoenolpyruvate | cytosol | 4.1.1.49 | 393305.7.4243_20.peg | -
ME1: malic enzyme (NAD) | L-malate + NAD+ -> CO2 + NADH + Pyruvate | cytosol | 1.1.1.38 | g.26596.CDS.2267 | -
CITL: Citrate Lyase | Citrate -> Acetate + Oxaloacetate | cytosol | 4.1.3.6 | g.26596.CDS.2899 or g.26596.CDS.2029 or g.26596.CDS.2835 | -
SUCD4: succinate dehyrdogenase | FADH2 + Ubiquinone-8 <-> FAD + Ubiquinol-8 | cytosol | 1.3.99.1 | ((g.26596.CDS.266 or g.26596.CDS.3854) and (g.26596.CDS.3994 or g.26596.CDS.772)) or g.26596.CDS.3676 or g.26596.CDS.3503 | -